Path2Models BMID000000142530: Chloroalkane and chloroalkene degradation
Organism: Lactobacillus rhamnosus (strain ATCC 53103 / GG)
3 reactions and 3 genes.
The model assigns no subsystems; reactions are grouped by the KEGG pathway of their KEGG reaction, so a group may be only a fragment of its pathway. Arrows are two-way because the pipeline did not curate directions.

reaction | equation | compartment | EC | gene rule | PMID
MNXR15972_i: trans-3-Chloro-2-propene-1-ol:NAD+ oxidoreductase | H(+) + NADH(2-) + trans-3-Chloroallyl aldehyde <=> 3-chloroprop-2-en-1-ol + NAD(+) | intracellular | 1.1.1.1 | LRHM_0735 | -
MNXR15973_i: cis-3-chloro-2-propene-1-ol:NAD+ oxidoreductase | H(+) + NADH(2-) + cis-3-Chloroallyl aldehyde <=> cis-3-chloroprop-2-en-1-ol + NAD(+) | intracellular | 1.1.1.1 | LRHM_0735 | -
MNXR9912_i: Chloroacetic acid halidohydrolase | H(+) + glycolate + Cl(-) <=> chloroacetate + H2O | intracellular | 3.8.1.10, 3.8.1.2, 3.8.1.3, 3.8.1.9 | LRHM_0230 or LRHM_0772 | -

Genes: LRHM_0735, LRHM_0230, LRHM_0772